Lactobacillus salivarius strain CICC 23174 (Tjmoutinho/Lactobacillus): Glycerophospholipid metabolism
Organism: Ligilactobacillus salivarius
10 reactions and 9 genes.
The model file names no subsystems; reactions are grouped by the subsystem or pathway that their identifiers have in BiGG, VMH, KEGG or MetaCyc, so a group may be only a fragment of its pathway.

1. sn-Glycero-3-phosphocholine glycerophosphohydrolase (rxn00758_c), EC 3.1.4.2, 3.1.4.46
   H2O + Glycerophosphocholine → H+ + Glycerol-3-phosphate + Choline  (cytosol)
   Genes: 1624__SBML_DOT'SBML_DOT__peg_._473 or 1624__SBML_DOT'SBML_DOT__peg_._564

2. sn-Glycerol-3-phosphate:NADP+ 2-oxidoreductase (rxn00612_c), EC 1.1.1.94
   NADP + Glycerol-3-phosphate ⇌ NADPH + H+ + Glycerone-phosphate  (cytosol)
   Genes: 1624__SBML_DOT'SBML_DOT__peg_._123 or 1624__SBML_DOT'SBML_DOT__peg_._123

3. sn-Glycerol-3-phosphate:NAD+ 2-oxidoreductase (rxn00611_c), EC 1.1.1.8, 1.1.1.94
   NAD + Glycerol-3-phosphate ⇌ NADH + H+ + Glycerone-phosphate  (cytosol)
   Genes: 1624__SBML_DOT'SBML_DOT__peg_._123 or 1624__SBML_DOT'SBML_DOT__peg_._123

4. Acyl-CoA:glycerone-phosphate O-acyltransferase (rxn05919_c), EC 2.3.1.42
   Glycerone-phosphate + Acyl-CoA ⇌ CoA + Acylglycerone phosphate  (cytosol)
   Genes: 1624__SBML_DOT'SBML_DOT__peg_._466 or 1624__SBML_DOT'SBML_DOT__peg_._472

5. sn-Glycerol-3-phosphate:(acceptor) 2-oxidoreductase (rxn00616_c), EC 1.1.5.3, 1.1.99.5
   FAD + H+ + Glycerol-3-phosphate ⇌ Glycerone-phosphate + FADH2  (cytosol)
   Genes: 1624__SBML_DOT'SBML_DOT__peg_._319

6. CTP:sn-glycerol-3-phosphate cytidylyltransferase (rxn00621_c), EC 2.7.7.39
   CTP + Glycerol-3-phosphate → PPi + CDPglycerol  (cytosol)

7. ATP:choline phosphotransferase (rxn00751_c), EC 2.7.1.32
   ATP + Choline ⇌ ADP + H+ + Phosphocholine  (cytosol)
   Genes: 1624__SBML_DOT'SBML_DOT__peg_._1428

8. CTP:ethanolamine-phosphate cytidylyltransferase (rxn01479_c), EC 2.7.7.14
   CTP + Phosphoethanolamine ⇌ PPi + CDPethanolamine  (cytosol)
   Genes: 1624__SBML_DOT'SBML_DOT__peg_._1608

9. sn-Glycero-3-phosphoethanolamine glycerophosphohydrolase (rxn01073_c), EC 3.1.4.2, 3.1.4.46
   H2O + Glycerophosphoethanolamine → H+ + Glycerol-3-phosphate + Aminoethanol  (cytosol)
   Genes: 1624__SBML_DOT'SBML_DOT__peg_._473 or 1624__SBML_DOT'SBML_DOT__peg_._564

10. ethanolamine ammonia-lyase (acetaldehyde-forming) (rxn00539_c), EC 4.3.1.7
   Aminoethanol → NH3 + Acetaldehyde  (cytosol)
   Genes: 1624__SBML_DOT'SBML_DOT__peg_._1592